heme b biosynthesis II (oxygen-independent) in an organism or community that the file does not name
Subsystem of HS (PaulineGHG/aucomana), a genome-scale metabolic model of an organism or community that the file does not name. It holds 3 reactions and 4 genes.

reaction | equation | compartment | EC | gene rule | PMID
PROTOHEMEFERROCHELAT-RXN: ferrochelatase | protoheme + 2 H+ ⇌ protoporphyrin IX + Fe2+ | cytosol | - | EcHS_A0552 | -
UROGENDECARBOX-RXN: uroporphyrinogen decarboxylase | uroporphyrinogen-III + 4 H+ → coproporphyrinogen III + 4 CO2 | cytosol | - | EcHS_A4231 | -
HEMN-RXN: putative oxygen-independent coproporphyrinogen III oxidase | 2 S-adenosyl-L-methionine + coproporphyrinogen III → protoporphyrinogen IX + 2 CO2 + 2 L-methionine + 2 5'-deoxyadenosine | cytosol | - | (EcHS_A3115) or (EcHS_A4092) | -

Genes: EcHS_A3115, EcHS_A4092, EcHS_A0552, EcHS_A4231